Glyoxylate and dicarboxylate metabolism in Bacteroidales bacterium UBA6360
Subsystem of 1950683.0 (lanl/friendlyNets), a genome-scale metabolic model of Bacteroidales bacterium UBA6360. It holds 6 reactions and 6 genes.
The model file names no subsystems; reactions are grouped by the subsystem or pathway that their identifiers have in BiGG, VMH, KEGG or MetaCyc, so a group may be only a fragment of its pathway.

reaction | equation | compartment | EC | gene rule | PMID
(3R)-3-Hydroxybutanoyl-CoA hydro-lyase | (R)-3-Hydroxybutanoyl-CoA <-> Crotonyl-CoA + H2O | cytosol | 4.2.1.55 | MDA3821768.1 | -
hydroxypyruvate aldose-ketose-isomerase | Hydroxypyruvate <-> Tartronate semialdehyde | cytosol | 5.3.1.22 | MDA3821048.1 | -
hydrogen-peroxide:hydrogen-peroxide oxidoreductase | 2 H2O + O2 -> 2 H2O2 | cytosol | 1.11.1.21, 1.11.1.6 | MDA3822218.1 | -
4-hydroxy-2-oxoglutarate glyoxylate-lyase (pyruvate-forming) | 4-Hydroxy-2-oxoglutarate <-> Pyruvate + Glyoxalate | cytosol | 4.1.3.16, 4.1.3.42 | MDA3822013.1 and MDA3822013.1 | -
Formate:NAD+ oxidoreductase | NAD + Formate -> NADH + CO2 | cytosol | 1.17.1.9, 1.2.1.2 | MDA3821854.1 | -
2-Phosphoglycolate phosphohydrolase | 2-Phosphoglycolate + H2O -> Glycolate + Phosphate | cytosol | 3.1.3.18 | MDA3822177.1 | -